Protein export - Mucilaginibacter sp. KACC 22063
KEGG pathway muci03060
Organism: Mucilaginibacter sp. KACC 22063 (Prokaryotes > Bacteria > Bacteroidota > Mucilaginibacter)
The steps and any description are KEGG's general ones. This genome's genes are matched to them by orthology.
Only part of this genome's gene assignments is listed here.
Class: Genetic Information Processing > Folding, sorting and degradation

Genes:
  ffs (PQ461_11685): signal recognition particle 4.5S RNA [K01983]
  ftsY (PQ461_05845): fused signal recognition particle receptor [K03110]
